Transport, Inner Membrane in an organism or community that the file does not name (part 2 of 2)
Subsystem of NT5025 (franciscozorrilla/melanie_screen_GEMs), a genome-scale metabolic model of an organism or community that the file does not name. It holds 162 reactions and 67 genes.
The model file names no subsystems; reactions are grouped by the subsystem or pathway that their identifiers have in BiGG, VMH, KEGG or MetaCyc, so a group may be only a fragment of its pathway.

reaction | equation | compartment | EC | gene rule | PMID
Maltose transport via ABC system (periplasm) | ATP [cytosol] + H2O [cytosol] + Maltose [periplasm] => ADP [cytosol] + H+ [cytosol] + Maltose [cytosol] + Phosphate [cytosol] | several | 3.6.3.19 | NZ_CP022122_1_1744 | -
Maltohexaose transport via ABC system (periplasm) | ATP [cytosol] + H2O [cytosol] + Maltohexaose [periplasm] => ADP [cytosol] + H+ [cytosol] + Maltohexaose [cytosol] + Phosphate [cytosol] | several | - | NZ_CP022122_1_1744 | -
Maltose transport via PEP:Pyr PTS (periplasm) | Phosphoenolpyruvate [cytosol] + Maltose [periplasm] => Maltose 6'-phosphate [cytosol] + Pyruvate [cytosol] | several | - | (NZ_CP022122_1_1151 and NZ_CP022122_1_200) or (NZ_CP022122_1_1151 and NZ_CP022122_1_199 and NZ_CP022122_1_200) | -
Maltotriose transport via ABC system (periplasm) | ATP [cytosol] + H2O [cytosol] + Maltotriose [periplasm] => ADP [cytosol] + H+ [cytosol] + Maltotriose [cytosol] + Phosphate [cytosol] | several | 3.6.3 | NZ_CP022122_1_1744 | -
Manganese (Mn+2) transport in via proton symport (periplasm) | H+ [periplasm] + Mn2+ [periplasm] => H+ [cytosol] + Mn2+ [cytosol] | several | - | NZ_CP022122_1_215 | -
Nickel transport out via antiport (periplasm) | Nickel [cytosol] + H+ [periplasm] + Potassium [periplasm] => H+ [cytosol] + Potassium [cytosol] + Nickel [periplasm] | several | - | NZ_CP022122_1_1117 or (NZ_CP022122_1_1232 and NZ_CP022122_1_1584) or (NZ_CP022122_1_1117 and NZ_CP022122_1_1232 and NZ_CP022122_1_1584) | -
Nitrate transport in via proton symport (periplasm) | H+ [periplasm] + Nitrate [periplasm] => H+ [cytosol] + Nitrate [cytosol] | several | - | - | -
Ornithine transport via ABC system (periplasm) | ATP [cytosol] + H2O [cytosol] + Ornithine [periplasm] => ADP [cytosol] + H+ [cytosol] + Ornithine [cytosol] + Phosphate [cytosol] | several | 3.6.3.21 | NZ_CP022122_1_921 | -
Phosphatidate transport via ABC system (n-C12:0, periplasm) | ATP [cytosol] + H2O [cytosol] + 1,2-didodecanoyl-sn-glycerol 3-phosphate [cytosol] => ADP [cytosol] + H+ [cytosol] + Phosphate [cytosol] + 1,2-didodecanoyl-sn-glycerol 3-phosphate [periplasm] | several | - | NZ_CP022122_1_1469 or NZ_CP022122_1_980 | -
Phosphatidate transport via ABC system (n-C14:0, periplasm) | ATP [cytosol] + H2O [cytosol] + 1,2-ditetradecanoyl-sn-glycerol 3-phosphate [cytosol] => ADP [cytosol] + H+ [cytosol] + Phosphate [cytosol] + 1,2-ditetradecanoyl-sn-glycerol 3-phosphate [periplasm] | several | - | NZ_CP022122_1_1469 or NZ_CP022122_1_980 | -
Phosphatidate transport via ABC system (n-C14:1, periplasm) | ATP [cytosol] + H2O [cytosol] + 1,2-ditetradec-7-enoyl-sn-glycerol 3-phosphate [cytosol] => ADP [cytosol] + H+ [cytosol] + Phosphate [cytosol] + 1,2-ditetradec-7-enoyl-sn-glycerol 3-phosphate [periplasm] | several | - | NZ_CP022122_1_1469 or NZ_CP022122_1_980 | -
Phosphatidate transport via ABC system (n-C16:0, periplasm) | ATP [cytosol] + H2O [cytosol] + 1,2-dihexadecanoyl-sn-glycerol 3-phosphate [cytosol] => ADP [cytosol] + H+ [cytosol] + Phosphate [cytosol] + 1,2-dihexadecanoyl-sn-glycerol 3-phosphate [periplasm] | several | - | NZ_CP022122_1_1469 or NZ_CP022122_1_980 | -
Phosphatidate transport via ABC system (n-C16:1, periplasm) | ATP [cytosol] + H2O [cytosol] + 1,2-dihexadec-9-enoyl-sn-glycerol 3-phosphate [cytosol] => ADP [cytosol] + H+ [cytosol] + Phosphate [cytosol] + 1,2-dihexadec-9-enoyl-sn-glycerol 3-phosphate [periplasm] | several | - | NZ_CP022122_1_1469 or NZ_CP022122_1_980 | -
Phosphatidate transport via ABC system (n-C18:0, periplasm) | ATP [cytosol] + H2O [cytosol] + 1,2-dioctadecanoyl-sn-glycerol 3-phosphate [cytosol] => ADP [cytosol] + H+ [cytosol] + Phosphate [cytosol] + 1,2-dioctadecanoyl-sn-glycerol 3-phosphate [periplasm] | several | - | NZ_CP022122_1_1469 or NZ_CP022122_1_980 | -
Phosphatidate transport via ABC system (n-C18:1, periplasm) | ATP [cytosol] + H2O [cytosol] + 1,2-dioctadec-11-enoyl-sn-glycerol 3-phosphate [cytosol] => ADP [cytosol] + H+ [cytosol] + Phosphate [cytosol] + 1,2-dioctadec-11-enoyl-sn-glycerol 3-phosphate [periplasm] | several | - | NZ_CP022122_1_1469 or NZ_CP022122_1_980 | -
Phosphatidylethanolamine transport via ABC system (n-C12:0, periplasm) | ATP [cytosol] + H2O [cytosol] + Phosphatidylethanolamine (didodecanoyl, n-C12:0) [cytosol] => ADP [cytosol] + H+ [cytosol] + Phosphate [cytosol] + Phosphatidylethanolamine (didodecanoyl, n-C12:0) [periplasm] | several | - | NZ_CP022122_1_1469 or NZ_CP022122_1_980 | -
Phosphatidylethanolamine transport via ABC system (n-C14:0, periplasm) | ATP [cytosol] + H2O [cytosol] + Phosphatidylethanolamine (ditetradecanoyl, n-C14:0) [cytosol] => ADP [cytosol] + H+ [cytosol] + Phosphate [cytosol] + Phosphatidylethanolamine (ditetradecanoyl, n-C14:0) [periplasm] | several | - | NZ_CP022122_1_1469 or NZ_CP022122_1_980 | -
Phosphatidylethanolamine transport via ABC system (n-C14:1, periplasm) | ATP [cytosol] + H2O [cytosol] + Phosphatidylethanolamine (ditetradec-7-enoyl, n-C14:1) [cytosol] => ADP [cytosol] + H+ [cytosol] + Phosphate [cytosol] + Phosphatidylethanolamine (ditetradec-7-enoyl, n-C14:1) [periplasm] | several | - | NZ_CP022122_1_1469 or NZ_CP022122_1_980 | -
Phosphatidylethanolamine transport via ABC system (n-C16:0, periplasm) | ATP [cytosol] + H2O [cytosol] + Phosphatidylethanolamine (dihexadecanoyl, n-C16:0) [cytosol] => ADP [cytosol] + H+ [cytosol] + Phosphate [cytosol] + Phosphatidylethanolamine (dihexadecanoyl, n-C16:0) [periplasm] | several | - | NZ_CP022122_1_1469 or NZ_CP022122_1_980 | -
Phosphatidylethanolamine transport via ABC system (n-C16:1, periplasm) | ATP [cytosol] + H2O [cytosol] + Phosphatidylethanolamine (dihexadec-9enoyl, n-C16:1) [cytosol] => ADP [cytosol] + H+ [cytosol] + Phosphate [cytosol] + Phosphatidylethanolamine (dihexadec-9enoyl, n-C16:1) [periplasm] | several | - | NZ_CP022122_1_1469 or NZ_CP022122_1_980 | -
Phosphatidylethanolamine transport via ABC system (n-C18:0, periplasm) | ATP [cytosol] + H2O [cytosol] + Phosphatidylethanolamine (dioctadecanoyl, n-C18:0) [cytosol] => ADP [cytosol] + H+ [cytosol] + Phosphate [cytosol] + Phosphatidylethanolamine (dioctadecanoyl, n-C18:0) [periplasm] | several | - | NZ_CP022122_1_1469 or NZ_CP022122_1_980 | -
Phosphatidylethanolamine transport via ABC system (n-C18:1, periplasm) | ATP [cytosol] + H2O [cytosol] + Phosphatidylethanolamine (dioctadec-11-enoyl, n-C18:1) [cytosol] => ADP [cytosol] + H+ [cytosol] + Phosphate [cytosol] + Phosphatidylethanolamine (dioctadec-11-enoyl, n-C18:1) [periplasm] | several | - | NZ_CP022122_1_1469 or NZ_CP022122_1_980 | -
Phosphatidylglycerol transport via ABC system (n-C12:0, periplasm) | ATP [cytosol] + H2O [cytosol] + Phosphatidylglycerol (didodecanoyl, n-C12:0) [cytosol] => ADP [cytosol] + H+ [cytosol] + Phosphate [cytosol] + Phosphatidylglycerol (didodecanoyl, n-C12:0) [periplasm] | several | - | NZ_CP022122_1_1469 or NZ_CP022122_1_980 | -
Phosphatidylglycerol transport via ABC system (n-C14:0, periplasm) | ATP [cytosol] + H2O [cytosol] + Phosphatidylglycerol (ditetradecanoyl, n-C14:0) [cytosol] => ADP [cytosol] + H+ [cytosol] + Phosphate [cytosol] + Phosphatidylglycerol (ditetradecanoyl, n-C14:0) [periplasm] | several | - | NZ_CP022122_1_1469 or NZ_CP022122_1_980 | -
Phosphatidylglycerol transport via ABC system (n-C14:1, periplasm) | ATP [cytosol] + H2O [cytosol] + Phosphatidylglycerol (ditetradec-7-enoyl, n-C14:1) [cytosol] => ADP [cytosol] + H+ [cytosol] + Phosphate [cytosol] + Phosphatidylglycerol (ditetradec-7-enoyl, n-C14:1) [periplasm] | several | - | NZ_CP022122_1_1469 or NZ_CP022122_1_980 | -
Phosphatidylglycerol transport via ABC system (n-C16:0, periplasm) | ATP [cytosol] + H2O [cytosol] + Phosphatidylglycerol (dihexadecanoyl, n-C16:0) [cytosol] => ADP [cytosol] + H+ [cytosol] + Phosphate [cytosol] + Phosphatidylglycerol (dihexadecanoyl, n-C16:0) [periplasm] | several | - | NZ_CP022122_1_1469 or NZ_CP022122_1_980 | -
Phosphatidylglycerol transport via ABC system (n-C16:1, periplasm) | ATP [cytosol] + H2O [cytosol] + Phosphatidylglycerol (dihexadec-9-enoyl, n-C16:1) [cytosol] => ADP [cytosol] + H+ [cytosol] + Phosphate [cytosol] + Phosphatidylglycerol (dihexadec-9-enoyl, n-C16:1) [periplasm] | several | - | NZ_CP022122_1_1469 or NZ_CP022122_1_980 | -
Phosphatidylglycerol transport via ABC system (n-C18:0, periplasm) | ATP [cytosol] + H2O [cytosol] + Phosphatidylglycerol (dioctadecanoyl, n-C18:0) [cytosol] => ADP [cytosol] + H+ [cytosol] + Phosphate [cytosol] + Phosphatidylglycerol (dioctadecanoyl, n-C18:0) [periplasm] | several | - | NZ_CP022122_1_1469 or NZ_CP022122_1_980 | -
Phosphatidylglycerol transport via ABC system (n-C18:1, periplasm) | ATP [cytosol] + H2O [cytosol] + Phosphatidylglycerol (dioctadec-11-enoyl, n-C18:1) [cytosol] => ADP [cytosol] + H+ [cytosol] + Phosphate [cytosol] + Phosphatidylglycerol (dioctadec-11-enoyl, n-C18:1) [periplasm] | several | - | NZ_CP022122_1_1469 or NZ_CP022122_1_980 | -
Phosphatidylglycerophosphate transport via ABC system (n-C12:0, periplasm) | ATP [cytosol] + H2O [cytosol] + Phosphatidylglycerophosphate (didodecanoyl, n-C12:0) [cytosol] => ADP [cytosol] + H+ [cytosol] + Phosphate [cytosol] + Phosphatidylglycerophosphate (didodecanoyl, n-C12:0) [periplasm] | several | - | NZ_CP022122_1_1469 or NZ_CP022122_1_980 | -
Phosphatidylglycerophosphate transport via ABC system (n-C14:0, periplasm) | ATP [cytosol] + H2O [cytosol] + Phosphatidylglycerophosphate (ditetradecanoyl, n-C14:0) [cytosol] => ADP [cytosol] + H+ [cytosol] + Phosphate [cytosol] + Phosphatidylglycerophosphate (ditetradecanoyl, n-C14:0) [periplasm] | several | - | NZ_CP022122_1_1469 or NZ_CP022122_1_980 | -
Phosphatidylglycerophosphate transport via ABC system (n-C14:1, periplasm) | ATP [cytosol] + H2O [cytosol] + Phosphatidylglycerophosphate (ditetradec-7-enoyl, n-C14:1) [cytosol] => ADP [cytosol] + H+ [cytosol] + Phosphate [cytosol] + Phosphatidylglycerophosphate (ditetradec-7-enoyl, n-C14:1) [periplasm] | several | - | NZ_CP022122_1_1469 or NZ_CP022122_1_980 | -
Phosphatidylglycerophosphate transport via ABC system (n-C16:0, periplasm) | ATP [cytosol] + H2O [cytosol] + Phosphatidylglycerophosphate (dihexadecanoyl, n-C16:0) [cytosol] => ADP [cytosol] + H+ [cytosol] + Phosphate [cytosol] + Phosphatidylglycerophosphate (dihexadecanoyl, n-C16:0) [periplasm] | several | - | NZ_CP022122_1_1469 or NZ_CP022122_1_980 | -
Phosphatidylglycerophosphate transport via ABC system (n-C16:1, periplasm) | ATP [cytosol] + H2O [cytosol] + Phosphatidylglycerophosphate (dihexadec-9-enoyl, n-C16:1) [cytosol] => ADP [cytosol] + H+ [cytosol] + Phosphate [cytosol] + Phosphatidylglycerophosphate (dihexadec-9-enoyl, n-C16:1) [periplasm] | several | - | NZ_CP022122_1_1469 or NZ_CP022122_1_980 | -
Phosphatidylglycerophosphate transport via ABC system (n-C18:0, periplasm) | ATP [cytosol] + H2O [cytosol] + Phosphatidylglycerophosphate (dioctadecanoyl, n-C18:0) [cytosol] => ADP [cytosol] + H+ [cytosol] + Phosphate [cytosol] + Phosphatidylglycerophosphate (dioctadecanoyl, n-C18:0) [periplasm] | several | - | NZ_CP022122_1_1469 or NZ_CP022122_1_980 | -
Phosphatidylglycerophosphate transport via ABC system (n-C18:1, periplasm) | ATP [cytosol] + H2O [cytosol] + Phosphatidylglycerophosphate (dioctadec-11-enoyl, n-C18:1) [cytosol] => ADP [cytosol] + H+ [cytosol] + Phosphate [cytosol] + Phosphatidylglycerophosphate (dioctadec-11-enoyl, n-C18:1) [periplasm] | several | - | NZ_CP022122_1_1469 or NZ_CP022122_1_980 | -
Pantothenate sodium symporter (periplasm) | Sodium [periplasm] + (R)-Pantothenate [periplasm] => Sodium [cytosol] + (R)-Pantothenate [cytosol] | several | - | NZ_CP022122_1_1381 | -
Inorganic diphosphatase (one proton translocation) (periplasm) | H2O [cytosol] + Diphosphate [cytosol] => 2 Phosphate [cytosol] + H+ [periplasm] | several | 3.6.1.1 | NZ_CP022122_1_2109 | -
Propanal transport via channel (periplasm) | Propanal [cytosol] <=> Propanal [periplasm] | several | - | - | -
Na+/Propionate symporter (periplasm) | Sodium [periplasm] + Propionate (n-C3:0) [periplasm] => Sodium [cytosol] + Propionate (n-C3:0) [cytosol] | several | - | NZ_CP022122_1_242 | -
L-proline transport via ABC system (periplasm) | ATP [cytosol] + H2O [cytosol] + L-Proline [periplasm] => ADP [cytosol] + H+ [cytosol] + Phosphate [cytosol] + L-Proline [cytosol] | several | - | NZ_CP022122_1_1267 or NZ_CP022122_1_955 | -
L-proline reversible transport via proton symport (periplasm) | H+ [periplasm] + L-Proline [periplasm] <=> H+ [cytosol] + L-Proline [cytosol] | several | - | - | -
Na+/Proline-L symporter (periplasm) | Sodium [periplasm] + L-Proline [periplasm] => Sodium [cytosol] + L-Proline [cytosol] | several | - | NZ_CP022122_1_242 | -
Putrescine transport via ABC system (periplasm) | ATP [cytosol] + H2O [cytosol] + Putrescine [periplasm] => ADP [cytosol] + H+ [cytosol] + Phosphate [cytosol] + Putrescine [cytosol] | several | 3.6.3.31 | NZ_CP022122_1_1744 or NZ_CP022122_1_373 or NZ_CP022122_1_395 or (NZ_CP022122_1_1744 and NZ_CP022122_1_227) | -
P XYLtpp | P-methyltoluene [periplasm] <=> P-methyltoluene [cytosol] | several | - | - | -
D-ribose transport via ABC system (periplasm) | ATP [cytosol] + H2O [cytosol] + D-Ribose [periplasm] => ADP [cytosol] + H+ [cytosol] + Phosphate [cytosol] + D-Ribose [cytosol] | several | 3.6.3.17 | NZ_CP022122_1_1985 or NZ_CP022122_1_1987 | -
Salmochelin S4 transport via ABC system periplasm | ATP [cytosol] + H2O [cytosol] + Salmochelin-S4 [cytosol] => ADP [cytosol] + H+ [cytosol] + Phosphate [cytosol] + Salmochelin-S4 [periplasm] | several | - | - | -
Salmochelin SX facilitated transport periplasm | Salmochelin-SX [periplasm] <=> Salmochelin-SX [cytosol] | several | - | - | -
L-serine via sodium symport (periplasm) | Sodium [periplasm] + L-Serine [periplasm] => Sodium [cytosol] + L-Serine [cytosol] | several | - | NZ_CP022122_1_422 or NZ_CP022122_1_909 | -
Sulfite transport via ABC system (periplasm) | ATP [cytosol] + H2O [cytosol] + Sulfite [periplasm] => ADP [cytosol] + H+ [cytosol] + Phosphate [cytosol] + Sulfite [cytosol] | several | - | NZ_CP022122_1_1819 | -
Sucrose transport via PEP:Pyr  (periplasm) | Phosphoenolpyruvate [cytosol] + Sucrose [periplasm] => Pyruvate [cytosol] + Sucrose 6-phosphate [cytosol] | several | - | NZ_CP022122_1_1151 and NZ_CP022122_1_199 and NZ_CP022122_1_200 | -
Taurine transport via ABC system (periplasm) | ATP [cytosol] + H2O [cytosol] + Taurine [periplasm] => ADP [cytosol] + H+ [cytosol] + Phosphate [cytosol] + Taurine [cytosol] | several | 3.6.3.36 | NZ_CP022122_1_1819 | -
L-threonine transport via ABC system (periplasm) | ATP [cytosol] + H2O [cytosol] + L-Threonine [periplasm] => ADP [cytosol] + H+ [cytosol] + Phosphate [cytosol] + L-Threonine [cytosol] | several | - | (NZ_CP022122_1_394 and NZ_CP022122_1_557) or (NZ_CP022122_1_394 and NZ_CP022122_1_555 and NZ_CP022122_1_557) or (NZ_CP022122_1_555 and NZ_CP022122_1_556 and NZ_CP022122_1_557) or (NZ_CP022122_1_556 and NZ_CP022122_1_557 and NZ_CP022122_1_558) | -
L-threonine reversible transport via proton symport (periplasm) | H+ [periplasm] + L-Threonine [periplasm] <=> H+ [cytosol] + L-Threonine [cytosol] | several | - | - | -
L-threonine  via sodium symport (periplasm) | Sodium [periplasm] + L-Threonine [periplasm] => Sodium [cytosol] + L-Threonine [cytosol] | several | - | NZ_CP022122_1_422 or NZ_CP022122_1_909 | -
Trehalose transport via PEP:Pyr PTS (periplasm) | Phosphoenolpyruvate [cytosol] + Trehalose [periplasm] => Pyruvate [cytosol] + Alpha,alpha'-Trehalose 6-phosphate [cytosol] | several | 2.7.1.69 | (NZ_CP022122_1_1151 and NZ_CP022122_1_200) or (NZ_CP022122_1_1151 and NZ_CP022122_1_199 and NZ_CP022122_1_200) | -
UHBZ1t LPAREN pp RPAREN | H+ [periplasm] + 4-Hydroxybenzoate [periplasm] <=> 4-Hydroxybenzoate [cytosol] + H+ [cytosol] | several | - | - | -
L-valine transport via ABC system (periplasm) | ATP [cytosol] + H2O [cytosol] + L-Valine [periplasm] => ADP [cytosol] + H+ [cytosol] + Phosphate [cytosol] + L-Valine [cytosol] | several | - | NZ_CP022122_1_1267 or NZ_CP022122_1_558 or (NZ_CP022122_1_394 and NZ_CP022122_1_557) or (NZ_CP022122_1_556 and NZ_CP022122_1_558) or (NZ_CP022122_1_394 and NZ_CP022122_1_555 and NZ_CP022122_1_557) or (NZ_CP022122_1_555 and NZ_CP022122_1_556 and NZ_CP022122_1_557) or (NZ_CP022122_1_556 and NZ_CP022122_1_557 and NZ_CP022122_1_558) | -
D-xylose transport via ABC system (periplasm) | ATP [cytosol] + H2O [cytosol] + D-Xylose [periplasm] => ADP [cytosol] + H+ [cytosol] + Phosphate [cytosol] + D-Xylose [cytosol] | several | - | NZ_CP022122_1_1987 | -
L-xylulose transport in via proton symport (periplasm) | H+ [periplasm] + L-Xylulose [periplasm] => H+ [cytosol] + L-Xylulose [cytosol] | several | - | NZ_CP022122_1_508 or (NZ_CP022122_1_508 and NZ_CP022122_1_509) | -
Zinc transport out via antiport (periplasm) | Zinc [cytosol] + H+ [periplasm] + Potassium [periplasm] => H+ [cytosol] + Potassium [cytosol] + Zinc [periplasm] | several | - | NZ_CP022122_1_1117 or (NZ_CP022122_1_1232 and NZ_CP022122_1_1584) or (NZ_CP022122_1_1117 and NZ_CP022122_1_1232 and NZ_CP022122_1_1584) | -
L-arginine transport via ABC system (periplasm) | ATP [cytosol] + H2O [cytosol] + L-Arginine [periplasm] => ADP [cytosol] + L-Arginine [cytosol] + H+ [cytosol] + Phosphate [cytosol] | several | 3.6.3.21 | NZ_CP022122_1_1267 or NZ_CP022122_1_921 | -
L-arginine transport out via proton antiport (cytoplasm to periplasm) | L-Arginine [cytosol] + H+ [periplasm] => H+ [cytosol] + L-Arginine [periplasm] | several | - | NZ_CP022122_1_1950 | -
Chromate transport via ABC system (periplasm) | ATP [cytosol] + H2O [cytosol] + Chromate [periplasm] => ADP [cytosol] + H+ [cytosol] + Phosphate [cytosol] + Chromate [cytosol] | several | - | NZ_CP022122_1_1819 | -
Chromate transport out via proton antiport (cytoplasm to periplasm) | H+ [periplasm] + Chromate [cytosol] => H+ [cytosol] + Chromate [periplasm] | several | - | NZ_CP022122_1_1355 and NZ_CP022122_1_1356 | -
Iron (II) transport via ABC system (GTP) (periplasm) | GTP [cytosol] + H2O [cytosol] + Fe2+ [periplasm] => Fe2+ [cytosol] + GDP [cytosol] + H+ [cytosol] + Phosphate [cytosol] | several | - | NZ_CP022122_1_1781 | -
Iron(II) transport out via antiport (periplasm) | Fe2+ [cytosol] + H+ [periplasm] + Potassium [periplasm] => H+ [cytosol] + Potassium [cytosol] + Fe2+ [periplasm] | several | - | NZ_CP022122_1_1117 or (NZ_CP022122_1_1232 and NZ_CP022122_1_1584) or (NZ_CP022122_1_1117 and NZ_CP022122_1_1232 and NZ_CP022122_1_1584) | -
Glutathione export via ABC system (cytoplasm to periplasm) | ATP [cytosol] + Reduced glutathione [cytosol] + H2O [cytosol] => ADP [cytosol] + H+ [cytosol] + Phosphate [cytosol] + Reduced glutathione [periplasm] | several | - | NZ_CP022122_1_1910 or (NZ_CP022122_1_1909 and NZ_CP022122_1_1910) | -
Reduced glutathione via ABC system (periplasm) | ATP [cytosol] + H2O [cytosol] + Reduced glutathione [periplasm] => ADP [cytosol] + Reduced glutathione [cytosol] + H+ [cytosol] + Phosphate [cytosol] | several | - | (NZ_CP022122_1_1064 and NZ_CP022122_1_1654 and NZ_CP022122_1_1857) or (NZ_CP022122_1_1653 and NZ_CP022122_1_1654 and NZ_CP022122_1_1857) or (NZ_CP022122_1_1064 and NZ_CP022122_1_1653 and NZ_CP022122_1_1654 and NZ_CP022122_1_1857) or (NZ_CP022122_1_1653 and NZ_CP022122_1_1654 and NZ_CP022122_1_1655 and NZ_CP022122_1_1857) | -
Indole transport via proton symport, irreversible (periplasm) | H+ [cytosol] + Indole [cytosol] => H+ [periplasm] + Indole [periplasm] | several | - | NZ_CP022122_1_1538 | -
Indole transport via proton symport, reversible (periplasm) | H+ [periplasm] + Indole [periplasm] <=> H+ [cytosol] + Indole [cytosol] | several | - | - | -
L-lysine transport via ABC system (periplasm) | ATP [cytosol] + H2O [cytosol] + L-Lysine [periplasm] => ADP [cytosol] + H+ [cytosol] + L-Lysine [cytosol] + Phosphate [cytosol] | several | 3.6.3.21 | NZ_CP022122_1_632 or NZ_CP022122_1_921 | -
L-lysine transport out via proton antiport (cytoplasm to periplasm) | L-Lysine [cytosol] + H+ [periplasm] => H+ [cytosol] + L-Lysine [periplasm] | several | - | NZ_CP022122_1_1950 | -
Spermidine transport via ABC system (periplasm) | ATP [cytosol] + H2O [cytosol] + Spermidine [periplasm] => ADP [cytosol] + H+ [cytosol] + Phosphate [cytosol] + Spermidine [cytosol] | several | 3.6.3.31 | NZ_CP022122_1_1744 or NZ_CP022122_1_395 or (NZ_CP022122_1_1744 and NZ_CP022122_1_227) | -
Spermidine transport out via proton antiport (periplasm) | Spermidine [cytosol] + H+ [periplasm] => H+ [cytosol] + Spermidine [periplasm] | several | - | - | -